Methylglyoxal Metabolism in Escherichia coli (genome 562.5740)
Subsystem of BiGGr 562_5740, a genome-scale metabolic model of Escherichia coli (genome 562.5740). It holds 9 reactions and 12 genes.
The model file names no subsystems; reactions are grouped by the subsystem or pathway that their identifiers have in BiGG, VMH, KEGG or MetaCyc, so a group may be only a fragment of its pathway.

reaction | equation | compartment | EC | gene rule | PMID
MGSA: methylglyoxal synthase | glycerone phosphate(2-) → methylglyoxal + phosphate | cytosol | 4.2.3.3 | GFGKDHDB_01165 | -
LGTHL: lactoylglutathione lyase | glutathionate(1-) + methylglyoxal → (R)-S-lactoylglutathionate(1-) | cytosol | 4.4.1.5 | GFGKDHDB_01840 | -
GLYOX: hydroxyacylglutathione hydrolase | H2O + (R)-S-lactoylglutathionate(1-) → glutathionate(1-) + hydron + (R)-lactate | cytosol | 3.1.2.6 | GFGKDHDB_00213 | -
ALR2: aldose reductase (methylglyoxal) | hydron + methylglyoxal + NADPH(4-) → hydroxyacetone + NADP(3-) | cytosol | 1.1.1, 1.1.1.- | GFGKDHDB_03437 or GFGKDHDB_00208 or GFGKDHDB_01971 or GFGKDHDB_03428 or (GFGKDHDB_00341 and GFGKDHDB_00344) | -
LALDO3: L-Lactaldehyde:NADP+ 1-oxidoreductase | hydron + methylglyoxal + NADPH(4-) → (S)-lactaldehyde + NADP(3-) | cytosol | 1.1.1.283, 1.2.1.49 | - | -
LALDO2x: D-Lactaldehyde:NAD+ 1-oxidoreductase | hydron + methylglyoxal + NADH(2-) → (R)-lactaldehyde + NAD(1-) | cytosol | 1.1.1.78, 1.1.1.79 | GFGKDHDB_04479 | -
ALR2x: aldose reductase (methylglyoxal) (nadh) | hydron + methylglyoxal + NADH(2-) → hydroxyacetone + NAD(1-) | cytosol | - | GFGKDHDB_01960 | -
GLYOX3: glyoxalase III | H2O + methylglyoxal → hydron + (R)-lactate | cytosol | 4.2.1.130 | GFGKDHDB_02164 | -
AACTOOR: Aminoacetone:oxygen oxidoreductase(deaminating)(flavin-containing) | ammonioacetone + H2O + dioxygen → hydrogen peroxide + methylglyoxal + ammonium | cytosol | 1.4.3.21, 1.4.3.4, 1.4.3.6 | - | -

Genes: GFGKDHDB_01165, GFGKDHDB_01840, GFGKDHDB_02164, GFGKDHDB_00213, GFGKDHDB_03437, GFGKDHDB_00208, GFGKDHDB_01971, GFGKDHDB_03428, GFGKDHDB_00341, GFGKDHDB_00344, GFGKDHDB_04479, GFGKDHDB_01960